UDP-N-acetylmuramoyl-pentapeptide biosynthesis II (lysine-containing) in Acutalibacter muris
Subsystem of KB18 (AGStecher/OMM12-Resource), a genome-scale metabolic model of Acutalibacter muris. It holds 10 reactions and 9 genes.

1. glutamate racemase, EC 5.1.1.3
   L-Glutamate <=> D-Glutamate  (cytosol)
   Genes: QQR30951_1
   KEGG R00260; MetaNetX MNXR100288

2. UDP-N-acetylmuramoyl-L-alanine:D-glutamate ligase(ADP-forming), EC 6.3.2.9
   ATP + D-Glutamate + UDP-N-acetylmuramoyl-L-alanine => H+ + ADP + Phosphate + UDP-N-acetylmuramoyl-L-alanyl-D-glutamate  (cytosol)
   Genes: QQR28812_1
   KEGG R02783; MetaNetX MNXR105038

3. UDP-N-acetylmuramoyl-L-alanyl-D-glutamate:L-lysine gamma-ligase (ADP-forming), EC 6.3.2.7
   ATP + L-Lysine + UDP-N-acetylmuramoyl-L-alanyl-D-glutamate => H+ + ADP + Phosphate + UDP-N-acetylmuramoyl-L-alanyl-D-glutamyl-L-lysine  (cytosol)
   Genes: QQR28801_1

4. UDP-N-acetylmuramoyl-L-alanyl-D-glutamyl-L-lysine:alanyl-D-alanine ligase (ADP-forming), EC 6.3.2.10
   ATP + Ala-Ala + UDP-N-acetylmuramoyl-L-alanyl-D-glutamyl-L-lysine => H+ + ADP + Phosphate + UDP-N-acetylmuramoyl-L-alanyl-D-glutamyl-L-lysyl-D-alanyl-D-alanine  (cytosol)
   Genes: QQR28799_1

5. Phosphoenolpyruvate:UDP-N-acetyl-D-glucosamine 1-carboxyvinyl-transferase, EC 2.5.1.7
   Phosphoenolpyruvate + UDP-N-acetylglucosamine => Phosphate + UDP-N-acetylglucosamine enolpyruvate  (cytosol)
   Genes: QQR29222_1 or QQR30893_1
   KEGG R00660; MetaNetX MNXR105032

6. UDP-N-acetylmuramate:NADP+ oxidoreductase, EC 1.3.1.98, 1.1.1.158
   H+ + NADH + UDP-N-acetylglucosamine enolpyruvate => NAD + UDP-MurNAc  (cytosol)
   Genes: QQR30131_1
   MetaNetX MNXR108012

7. UDP-N-acetylmuramate:L-alanine ligase (ADP-forming), EC 6.3.2.8
   ATP + L-Alanine + UDP-MurNAc => H+ + ADP + Phosphate + UDP-N-acetylmuramoyl-L-alanine  (cytosol)
   Genes: QQR29969_1
   MetaNetX MNXR105039

8. UDP-N-acetylmuramate:NADP+ oxidoreductase, EC 1.3.1.98, 1.1.1.158
   H+ + NADPH + UDP-N-acetylglucosamine enolpyruvate => NADP + UDP-MurNAc  (cytosol)
   Genes: QQR30131_1
   MetaNetX MNXR105041

9. D-AlanineD-Alanine ligase (ADP-forming), EC 6.3.2.4
   ATP + 2 D-Alanine => H+ + ADP + Phosphate + Ala-Ala  (cytosol)
   Genes: QQR30952_1
   KEGG R01150; MetaNetX MNXR95678

10. UDP-N-acetylmuramoyl-L-alanyl-D-glutamyl-meso-2,6-diaminoheptanedioate:D-alanyl-D-alanine ligase(ADP-forming), EC 6.3.2.10
   ATP + Ala-Ala + UDP-N-acetylmuramoyl-L-alanyl-D-gamma-glutamyl-meso-2-6-diaminopimelate => H+ + ADP + Phosphate + UDP-N-acetylmuramoyl-L-alanyl-D-glutamyl-6-carboxy-L-lysyl-D-alanyl- D-alanine  (cytosol)
   Genes: QQR28799_1
   KEGG R04617; MetaNetX MNXR109004

Genes: QQR30951_1, QQR29222_1, QQR30893_1, QQR30952_1, QQR28812_1, QQR28801_1, QQR30131_1, QQR29969_1, QQR28799_1